ModelinRefCondition_pgp160_c (bgoli/cbmpy-dev): Valine, leucine, and isoleucine metabolism
Organism: an organism or community that the file does not name
14 reactions.
The model file names no subsystems; reactions are grouped by the subsystem or pathway that their identifiers have in BiGG, VMH, KEGG or MetaCyc, so a group may be only a fragment of its pathway.

reaction | equation | compartment | EC | gene rule | PMID
IPMD: 3-isopropylmalate dehydrogenase reversible | NAD+ + 3-Carboxy-2-hydroxy-4-methylpentanoate -> H+ + NADH + 3-Carboxy-4-methyl-2-oxopentanoate | cytosol | 1.1.1.85 | - | -
OMCDC: 2-Oxo-4-methyl-3-carboxypentanoate decarboxylation | H+ + 3-Carboxy-4-methyl-2-oxopentanoate -> CO2 + 4-Methyl-2-oxopentanoate | cytosol | 1.1.1.85 | - | -
LEUTAi: leucine transaminase (irreversible) | L-Glutamate + 4-Methyl-2-oxopentanoate -> 2-Oxoglutarate + L-Leucine | cytosol | 2.6.1.42, 2.6.1.6, 2.6.1.67 | - | -
VALTA: valine transaminase | 2-Oxoglutarate + L-Valine <-> L-Glutamate + 3-Methyl-2-oxobutanoate | cytosol | 2.6.1.42, 2.6.1.6 | - | -
IPPS: 2-isopropylmalate synthase | H2O + Acetyl-CoA + 3-Methyl-2-oxobutanoate -> H+ + CoA + 3-Carboxy-3-hydroxy-4-methylpentanoate | cytosol | 2.3.3.13 | - | -
IPPMIb: 2-isopropylmalate hydratase | H2O + 2-Isopropylmaleate <-> 3-Carboxy-3-hydroxy-4-methylpentanoate | cytosol | 4.2.1.33 | - | -
LEUTA: leucine transaminase | 2-Oxoglutarate + L-Leucine <-> L-Glutamate + 4-Methyl-2-oxopentanoate | cytosol | 2.6.1.42, 2.6.1.6, 2.6.1.67 | - | -
ILETA: isoleucine transaminase | 2-Oxoglutarate + L-Isoleucine <-> L-Glutamate + (S)-3-Methyl-2-oxopentanoate | cytosol | 2.6.1.42 | - | -
DHAD2: Dihydroxy-acid dehydratase (2,3-dihydroxy-3-methylpentanoate) | (R)-2,3-Dihydroxy-3-methylpentanoate -> H2O + (S)-3-Methyl-2-oxopentanoate | cytosol | 4.2.1.9 | - | -
ACLS: acetolactate synthase | H+ + 2 Pyruvate -> CO2 + (S)-2-Acetolactate | cytosol | 2.2.1.6 | - | -
THRD_L: L-threonine deaminase | L-Threonine -> Ammonium + 2-Oxobutanoate | cytosol | 4.3.1.19 | - | -
ACHBS: 2-aceto-2-hydroxybutanoate synthase | H+ + Pyruvate + 2-Oxobutanoate -> CO2 + (S)-2-Aceto-2-hydroxybutanoate | cytosol | 2.2.1.6 | - | -
IPPMIa: 3-isopropylmalate dehydratase | 3-Carboxy-2-hydroxy-4-methylpentanoate <-> H2O + 2-Isopropylmaleate | cytosol | 4.2.1.33 | - | -
DHAD1: dihydroxy-acid dehydratase (2,3-dihydroxy-3-methylbutanoate) | (R)-2,3-Dihydroxy-3-methylbutanoate -> H2O + 3-Methyl-2-oxobutanoate | cytosol | 4.2.1.9 | - | -